One subsystem of AGORA2 Escherichia coli KTE184, a genome-scale metabolic model of Escherichia coli KTE184, version 2.01: 13 reactions and 11 genes.

1. ATP:Pantothenate 4-Phosphotransferase, EC 2.7.1.33
   ATP + pantetheine <=> ADP + H+ + Pantetheine 4-phosphate  (cytosol)
   Genes: 1181730.3.887_7.peg

2. Phosphopantetheine Adenylyltransferase (Ec 2.7.7.3)
   ATP + H+ + Pantetheine 4-phosphate => Dephospho-CoA + Diphosphate  (cytosol)
   Genes: 1181730.3.528_15.peg

3. Dephospho Coenzyme A Kinase, EC 2.7.1.24
   ATP + Dephospho-CoA => ADP + CoA + H+  (cytosol)
   Genes: 1181730.3.1424_12.peg

4. 2 dehydropantoate formaldehyde lyase 3 methyl 2 oxobutanoate forming
   2-Dehydropantoate <=> 3-methyl-2-oxobutanoate + formaldehyde  (cytosol)
   Genes: A13E_RS18750

5. 3-methyl-2-oxobutanoate hydroxymethyltransferase, EC 2.1.2.11
   3-methyl-2-oxobutanoate + H2O + 5,10-Methylenetetrahydrofolate => 2-Dehydropantoate + 5,6,7,8-Tetrahydrofolate  (cytosol)
   Genes: 1181730.3.1455.peg

6. 2-dehydropantoate 2-reductase, EC 1.1.1.169
   2-Dehydropantoate + H+ + NADPH => NADP+ + (R)-Pantoate  (cytosol)
   Genes: 1181730.3.1791.peg

7. pantothenate synthase, EC 6.3.2.1
   beta-alanine + ATP + (R)-Pantoate => AMP + H+ + (R)-Pantothenate + Diphosphate  (cytosol)
   Genes: 1181730.3.1454.peg

8. Pantothenate Kinase, EC 2.7.1.33
   ATP + (R)-Pantothenate => D-4-Phosphopantothenate + ADP + H+  (cytosol)
   Genes: 1181730.3.887_7.peg

9. Phosphopantothenate-Cysteine Ligase, EC 6.3.2.-, 6.3.2.5
   D-4-Phosphopantothenate + ATP + L-cysteine => N-((R)-4-Phosphopantothenoyl)-L-cysteine + AMP + H+ + Diphosphate  (cytosol)
   Genes: A13E_RS20655

10. Phosphopantothenoylcysteine Decarboxylase, EC 4.1.1.36
   N-((R)-4-Phosphopantothenoyl)-L-cysteine + H+ => CO2 + Pantetheine 4-phosphate  (cytosol)
   Genes: 1181730.3.533.peg

11. (R)-4-Phosphopantothenate:L-Cysteine Ligase Ec:6.3.2.5
   D-4-Phosphopantothenate + CTP + L-cysteine => N-((R)-4-Phosphopantothenoyl)-L-cysteine + CMP + H+ + Diphosphate  (cytosol)
   Genes: 1181730.3.533.peg

12. acyl-carrier protein synthase, EC 2.7.8.7
   apoprotein + CoA => acyl carrier protein + H+ + adenosine 3,5-bismonophosphate(4-)  (cytosol)
   Genes: A13E_RS03735

13. [acyl-carrier-protein] phosphodiesterase, EC 3.1.4.14
   acyl carrier protein + H2O => apoprotein + H+ + Pantetheine 4-phosphate  (cytosol)
   Genes: A13E_RS14725

Subsystem: CoA synthesis